One subsystem of AGORA2 Escherichia coli KTE230, a genome-scale metabolic model of Escherichia coli KTE230, version 2.01: 13 reactions and 8 genes.

1. N-Acetyl-D-galactosaminyl-(N-acetylneuraminyl)-D-galactosyl-D-glucosylceramide Hydrolase
   N-Acetyl-D-galactosaminyl-1,4-beta-N-acetylneuraminyl-2,3-alpha-D- galactosyl-1,4-beta-D-glucosylceramide + H2O <=> N-acetylneuraminate + GA2  (cytosol)
   Genes: WP_000871498.1

2. (N-Acetylneuraminyl)-D-galactosyl-D-glucosylceramide hydrolase
   beta-D-Galactosyl-1,4-beta-D-glucosylceramide + N-acetylneuraminate <=> alpha-N-acetylneuraminosyl-(2->3)-beta-D-galactosyl-(1->4)-beta-D-glucosylceramide(1-) + H2O  (cytosol)
   Genes: WP_000871498.1

3. beta-D-Galactosyl-1,4-beta-D-glucosylceramide galactohydrolase
   beta-D-Galactosyl-1,4-beta-D-glucosylceramide + H2O <=> D-Galactose + D-glucosyl-N-acylsphingosine  (cytosol)
   Genes: A17Y_RS20575 or WP_000177874.1

4. beta-D-Galactosyl-1,4-beta-D-glucosylceramide galactohydrolase
   beta-D-Galactosyl-1,4-beta-D-glucosylceramide + H2O <=> beta D-Galactose + D-glucosyl-N-acylsphingosine  (cytosol)
   Genes: WP_000177874.1 or A17Y_RS20575

5. Phosphatidate Phosphatase, EC 3.1.3.4
   ceramide 1-phosphate(2-) + H2O => N-acylsphingosine + phosphate  (cytosol)
   Genes: WP_001298457.1

6. Sphingomyelin Synthase (Homo Sapiens)
   N-acylsphingosine + Phosphatidylcholine => diglyceride + sphingomyelin betaine  (cytosol)
   Genes: WP_000461633.1

7. Sphingomyelin Phosphodiesterase, EC 3.1.4.12
   H2O + sphingomyelin betaine => choline phosphate(1-) + N-acylsphingosine + H+  (cytosol)
   Genes: A17Y_RS23255

8. S-Adenosyl-L-Methionine:Phosphodimethylethanolamine N-Methyltransferase, EC 2.1.1.103
   Phosphodimethylethanolamine + S-Adenosyl-L-methionine <=> S-Adenosyl-L-homocysteine + choline phosphate(1-)  (cytosol)
   Genes: WP_000139092.1

9. S-Adenosyl-L-Methionine:Methylethanolamine Phosphate N-Methyltransferase, EC 2.1.1.103
   N-methylethanolaminium phosphate(1-) + S-Adenosyl-L-methionine <=> Phosphodimethylethanolamine + S-Adenosyl-L-homocysteine + 2 H+  (cytosol)
   Genes: WP_000139092.1

10. Phosphatidate Phosphatase, EC 3.1.3.4
   H2O + sphingosine 1-phosphate(1-) => phosphate + sphingosine(1+)  (cytosol)
   Genes: WP_001298457.1

11. Sialidase, Cytosol (Neu2)
   N-acetylneuraminosyl-D-galactosyl-N-acetyl-D-galactosaminyl-(N-acetylneuraminosyl)-D-galactosyl-D-glucosylceramide dianion + H2O => N-acetylneuraminate + ganglioside GM1  (cytosol)
   Genes: WP_000871498.1

12. Serine C-Palmitoyltransferase, EC 2.3.1.50
   H+ + Palmitoyl-CoA (n-C16:0CoA) + L-serine => (2S)-1-hydroxy-3-oxooctadecan-2-aminium + CO2 + CoA  (cytosol)
   Genes: WP_000184858.1

13. 3-Sn-Phosphatidate Phosphohydrolase Sphingolipid Metabolism, EC 3.1.3.4
   H2O + (2S,3R)-2-azaniumyl-3-hydroxyoctadecyl phosphate => phosphate + sphinganine(1+)  (cytosol)
   Genes: WP_001298457.1

Subsystem: Sphingolipid metabolism